# Cardiolipin Biosynthesis CL(10:0/a-13:0/a-15:0/a-25:0) (SMP0179382, PW181074)

Organism: Homo sapiens
Category: Metabolite Pathway / Metabolic

## Description
Cardiolipin (CL) is an important component of the inner mitochondrial membrane where it constitutes about 20% of the total lipid composition. It is essential for the optimal function of numerous enzymes that are involved in mitochondrial energy metabolism (Wikipedia). Cardiolipin biosynthesis occurs mainly in the mitochondria, but there also exists an alternative synthesis route for CDP-diacylglycerol that takes place in the endoplasmic reticulum. This second route may supplement this pathway. All membrane-localized enzymes are coloured dark green in the image. First, dihydroxyacetone phosphate (or glycerone phosphate) from glycolysis is used by the cytosolic enzyme glycerol-3-phosphate dehydrogenase [NAD(+)] to synthesize sn-glycerol 3-phosphate. Second, the mitochondrial outer membrane enzyme glycerol-3-phosphate acyltransferase esterifies an acyl-group to the sn-1 position of sn-glycerol 3-phosphate to form 1-acyl-sn-glycerol 3-phosphate (lysophosphatidic acid or LPA). Third, the enzyme 1-acyl-sn-glycerol-3-phosphate acyltransferase converts LPA into phosphatidic acid (PA or 1,2-diacyl-sn-glycerol 3-phosphate) by esterifying an acyl-group to the sn-2 position of the glycerol backbone. PA is then transferred to the inner mitochondrial membrane to continue cardiolipin synthesis. Fourth, magnesium-dependent phosphatidate cytidylyltransferase catalyzes the conversion of PA into CDP-diacylglycerol. Fifth, CDP-diacylglycerol--glycerol-3-phosphate 3-phosphatidyltransferase synthesizes phosphatidylglycerophosphate (PGP). Sixth, phosphatidylglycerophosphatase and protein-tyrosine phosphatase dephosphorylates PGP to form phosphatidylglycerol (PG). Last, cardiolipin synthase catalyzes the synthesis of cardiolipin by transferring a phosphatidyl group from a second CDP-diacylglycerol to PG. It requires a divalent metal cation cofactor.

## Reactions among these elements
1. Dihydroxyacetone phosphate + NADH => Glycerol 3-phosphate + NAD; catalysed by Glycerol-3-phosphate dehydrogenase [NAD(+)], cytoplasmic (GPD1)
2. Decanoyl-CoA + Glycerol 3-phosphate => Coenzyme A + LysoPA(10:0/0:0); catalysed by Glycerol-3-phosphate acyltransferase (GPAM), glycerol-3-phosphate acyltransferase
3. LysoPA(10:0/0:0) + Anteisotridecanoyl-CoA => Coenzyme A + PA(10:0/a-13:0); catalysed by 1-Acyl-sn-glycerol-3-phosphate acyltransferase epsilon

## Proteins
Glycerol-3-phosphate dehydrogenase [NAD(+)], cytoplasmic (GPD1, P21695); 1-Acyl-sn-glycerol-3-phosphate acyltransferase epsilon (AGPAT5, Q9NUQ2); Phosphatidate cytidylyltransferase 2 (CDS2, O95674); CDP-diacylglycerol--glycerol-3-phosphate 3-phosphatidyltransferase, mitochondrial (PGS1, Q32NB8); Phosphatidylglycerophosphatase and protein-tyrosine phosphatase 1 (PTPMT1, Q8WUK0); Cardiolipin synthase (CRLS1, Q9UJA2); Glycerol-3-phosphate acyltransferase

## Genes in the diagram
GPAM

## Metabolites
Anteisotridecanoyl-CoA; CDP-DG(a-15:0/a-25:0); Coenzyme A; Cytidine monophosphate; Cytidine triphosphate; Decanoyl-CoA; Dihydroxyacetone phosphate; Glycerol 3-phosphate; Hydrogen Ion; LysoPA(10:0/0:0); NAD; NADH; PA(10:0/a-13:0); PG(16:0/16:0); Phosphate; Pyrophosphate; Water

## References
PMID 16678169, PMID 21173190, PMID 22409430, PMID 18238778, PMID 24549054, PMID 7772607, PMID 14702039, PMID 17974005